MegaModel for ASV00041;seqs=738577;samples=964 from 1 members (ModelSEED/MicrobiomeNotebooks): NAD Metabolism
Organism: an organism or community that the file does not name
3 reactions and 2 genes.
The model file names no subsystems; reactions are grouped by the subsystem or pathway that their identifiers have in BiGG, VMH, KEGG or MetaCyc, so a group may be only a fragment of its pathway.

1. NAD Synthase (Glutamine-Hydrolysing), EC 6.3.5.1
   ATP + Deamino-NAD+ + L-glutamine + H2O → AMP + L-glutamate + H+ + NAD+ + Diphosphate  (cytosol)
   Genes: C8D73_RS06655

2. Purine-Nucleoside Phosphorylase, EC 2.4.2.-, 2.4.2.1
   N-Ribosylnicotinamide + phosphate ⇌ H+ + Nicotinamide + alpha-D-Ribose 1-phosphate  (cytosol)
   Genes: C8D73_RS07340

3. nucleotide phosphatase, EC 2.4.2.1
   alpha-D-Ribose 1-phosphate + H+ + Nicotinate ⇌ Nicotinate D-ribonucleoside + phosphate  (cytosol)
   Genes: C8D73_RS07340